1,3-propanediol biosynthesis (engineered) in an organism or community that the file does not name
Subsystem of SRR22360819_bin.13 (ParkinsonLab/Chicken_microbiome), a genome-scale metabolic model of an organism or community that the file does not name. It holds 24 reactions and 3 genes.

reaction | equation | compartment | EC | gene rule | PMID
rxn00558_c0: D-glucose-6-phosphate aldose-ketose-isomerase | D-glucose-6-phosphate <=> D-fructose-6-phosphate | cytosol | 5.3.1.9 | k141_152302_13369_12071 | -
rxn00545_c0: ATP:D-fructose-6-phosphate 1-phosphotransferase | ATP + D-fructose-6-phosphate => H+ + ADP + D-fructose-1,6-bisphosphate | cytosol | 2.7.1.11 | k141_131576_9498_8443 | -
rxn00786_c0: D-fructose-1,6-bisphosphate D-glyceraldehyde-3-phosphate-lyase (glycerone-phosphate-forming) | D-fructose-1,6-bisphosphate <=> Glyceraldehyde3-phosphate + Glycerone-phosphate | cytosol | 4.1.2.13, 4.1.2.7 | - | -
rxn01334_c0: Sedoheptulose 1,7-bisphosphate D-glyceraldehyde-3-phosphate-lyase | Sedoheptulose 1,7-bisphosphate <=> Glycerone-phosphate + D-Erythrose4-phosphate | cytosol | 4.1.2.13, 4.1.2.7 | - | -
rxn01870_c0: D-Fructose 1-phosphate D-glyceraldehyde-3-phosphate-lyase | D-fructose-1-phosphate <=> Glycerone-phosphate + D-Glyceraldehyde | cytosol | 4.1.2.13, 4.1.2.7 | - | -
rxn15116_c0: beta-D-fructose-1,6-bisphosphate D-glyceraldehyde-3-phosphate-lyase (glycerone-phosphate-forming) | 1,6-di-O-phosphonato-beta-D-fructofuranose <=> Glyceraldehyde3-phosphate + Glycerone-phosphate | cytosol | 4.1.2.13, 4.1.2.7 | - | -
rxn00554_c0: CTP:D-fructose-6-phosphate 1-phosphotransferase | CTP + D-fructose-6-phosphate => H+ + D-fructose-1,6-bisphosphate + CDP | cytosol | 2.7.1.11 | k141_131576_9498_8443 | -
rxn00556_c0: UTP:D-fructose-6-phosphate 1-phosphotransferase | UTP + D-fructose-6-phosphate => H+ + D-fructose-1,6-bisphosphate + UDP | cytosol | 2.7.1.11 | k141_131576_9498_8443 | -
rxn00557_c0: ITP:D-fructose-6-phosphate 1-phosphotransferase | D-fructose-6-phosphate + ITP => H+ + D-fructose-1,6-bisphosphate + IDP | cytosol | 2.7.1.11 | k141_131576_9498_8443 | -
rxn02380_c0: beta-D-Glucose 6-phosphate ketol-isomerase | beta-D-Glucose 6-phosphate <=> D-fructose-6-phosphate | cytosol | 5.3.1.9 | k141_152302_13369_12071 | -
rxn01343_c0: ATP:Sedoheptulose 7-phosphate 1-phosphotransferase | ATP + Sedoheptulose7-phosphate => H+ + ADP + Sedoheptulose 1,7-bisphosphate | cytosol | 2.7.1.11 | k141_131576_9498_8443 | -
rxn01346_c0: CTP:Sedoheptulose 7-phosphate 1-phosphotransferase | CTP + Sedoheptulose7-phosphate => H+ + CDP + Sedoheptulose 1,7-bisphosphate | cytosol | 2.7.1.11 | k141_131576_9498_8443 | -
rxn01347_c0: UTP:Sedoheptulose 7-phosphate 1-phosphotransferase | UTP + Sedoheptulose7-phosphate => H+ + UDP + Sedoheptulose 1,7-bisphosphate | cytosol | 2.7.1.11 | k141_131576_9498_8443 | -
rxn01348_c0: ITP:Sedoheptulose 7-phosphate 1-phosphotransferase | ITP + Sedoheptulose7-phosphate => H+ + IDP + Sedoheptulose 1,7-bisphosphate | cytosol | 2.7.1.11 | k141_131576_9498_8443 | -
rxn01977_c0: alpha-D-Glucose 6-phosphate ketol-isomerase | D-glucose-6-phosphate <=> beta-D-Glucose 6-phosphate | cytosol | 5.3.1.9 | k141_152302_13369_12071 | -
rxn02314_c0: ATP:D-tagatose-6-phosphate 1-phosphotransferase | ATP + D-Tagatose 6-phosphate => H+ + ADP + D-Tagatose 1,6-biphosphate | cytosol | 2.7.1.11 | k141_131576_9498_8443 or k141_38642_5016_4132 | -
rxn02315_c0: CTP:D-Tagatose 6-phosphate 1-phosphotransferase | CTP + D-Tagatose 6-phosphate => H+ + CDP + D-Tagatose 1,6-biphosphate | cytosol | 2.7.1.11 | k141_131576_9498_8443 | -
rxn02316_c0: UTP:D-Tagatose 6-phosphate 1-phosphotransferase | UTP + D-Tagatose 6-phosphate => H+ + UDP + D-Tagatose 1,6-biphosphate | cytosol | 2.7.1.11 | k141_131576_9498_8443 | -
rxn02317_c0: ITP:D-Tagatose 6-phosphate 1-phosphotransferase | ITP + D-Tagatose 6-phosphate => H+ + IDP + D-Tagatose 1,6-biphosphate | cytosol | 2.7.1.11 | k141_131576_9498_8443 | -
rxn15364_c0: alpha-D-Glucose 6-phosphate ketol-isomerase | 6-O-phosphonato-alpha-D-glucopyranose <=> 6-O-phosphonato-beta-D-fructofuranose | cytosol | 5.3.1.9 | k141_152302_13369_12071 | -
rxn15063_c0: CTP:D-fructose-6-phosphate 1-phosphotransferase | CTP + 6-O-phosphonato-beta-D-fructofuranose => H+ + CDP + 1,6-di-O-phosphonato-beta-D-fructofuranose | cytosol | 2.7.1.11 | k141_131576_9498_8443 | -
rxn15065_c0: UTP:D-fructose-6-phosphate 1-phosphotransferase | UTP + 6-O-phosphonato-beta-D-fructofuranose => H+ + UDP + 1,6-di-O-phosphonato-beta-D-fructofuranose | cytosol | 2.7.1.11 | k141_131576_9498_8443 | -
rxn15066_c0: ITP:D-fructose-6-phosphate 1-phosphotransferase | ITP + 6-O-phosphonato-beta-D-fructofuranose => H+ + IDP + 1,6-di-O-phosphonato-beta-D-fructofuranose | cytosol | 2.7.1.11 | k141_131576_9498_8443 | -
rxn15493_c0: ATP:D-fructose-6-phosphate 1-phosphotransferase | ATP + 6-O-phosphonato-beta-D-fructofuranose => H+ + ADP + 1,6-di-O-phosphonato-beta-D-fructofuranose | cytosol | 2.7.1.11 | k141_131576_9498_8443 | -